# De Novo Triacylglycerol Biosynthesis TG(18:3(9Z,12Z,15Z)/22:5(4Z,7Z,10Z,13Z,16Z)/20:5(5Z,8Z,11Z,14Z,17Z)) (SMP0025731, PW026606)

Organism: Homo sapiens
Category: Metabolite Pathway / Metabolic

## Summary
A triglyceride (TG, triacylglycerol, TAG, or triacylglyceride) is an ester derived from glycerol and three fatty acids. Triglycerides are the main constituents of body fat in humans and other animals, as well as vegetable fat. They are also present in the blood to enable the bidirectional transference of adipose fat and blood glucose from the liver, and are a major component of human skin oils. (Wikipedia) De novo biosynthesis of triglycerides is also known as the phosphatidic acid pathway, and it is mainly associated with the liver and adipose tissue. All membrane-localized enzymes are coloured dark green in the image. First, dihydroxyacetone phosphate (or glycerone phosphate) from glycolysis is used by the cytosolic enzyme glycerol-3-phosphate dehydrogenase [NAD(+)] to synthesize sn-glycerol 3-phosphate. Second, the mitochondrial outer membrane enzyme glycerol-3-phosphate acyltransferase esterifies an acyl-group to the sn-1 position of sn-glycerol 3-phosphate to form 1-acyl-sn-glycerol 3-phosphate (lysophosphatidic acid or LPA). The next three steps are localized to the endoplasmic reticulum membrane. The enzyme 1-acyl-sn-glycerol-3-phosphate acyltransferase converts LPA into phosphatidic acid (1,2-diacyl-sn-glycerol 3-phosphate) by esterifying an acyl-group to the sn-2 position of the glycerol backbone. Next, magnesium-dependent phosphatidate phosphatase catalyzes the conversion of phosphatidic acid into diacylglycerol. Last, the enzyme diacylglycerol O-acyltransferase synthesizes triacylglycerol from diacylglycerol and a fatty acyl-CoA.

## Proteins
Glycerol-3-phosphate acyltransferase 1, mitochondrial (GPAM, Q9HCL2); Glycerol-3-phosphate dehydrogenase [NAD(+)], cytoplasmic (GPD1, P21695); 1-acyl-sn-glycerol-3-phosphate acyltransferase alpha (AGPAT1, Q99943); Diacylglycerol O-acyltransferase 1 (DGAT1, O75907); Phosphatidate phosphatase LPIN1 (LPIN1, Q14693)

## Metabolites
Coenzyme A; DG(18:3(9Z,12Z,15Z)/22:5(4Z,7Z,10Z,13Z,16Z)/0:0); Dihydroxyacetone phosphate; Eicosapentaenoyl-CoA; Glycerol 3-phosphate; Hydrogen Ion; LPA(18:3(9Z,12Z,15Z)/0:0); NAD; NADH; Osbondoyl-CoA; PA(18:3(9Z,12Z,15Z)/22:5(4Z,7Z,10Z,13Z,16Z)); Phosphate; TG(18:3(9Z,12Z,15Z)/22:5(4Z,7Z,10Z,13Z,16Z)/20:5(5Z,8Z,11Z,14Z,17Z)); Water; alpha-Linolenoyl-CoA

## Reactions and transport
1. NADH + Dihydroxyacetone phosphate + Hydrogen Ion => NAD + Glycerol 3-phosphate; catalysed by Glycerol-3-phosphate dehydrogenase [NAD(+)], cytoplasmic (GPD1)
2. alpha-Linolenoyl-CoA + Glycerol 3-phosphate => Coenzyme A + LPA(18:3(9Z,12Z,15Z)/0:0); catalysed by Glycerol-3-phosphate acyltransferase 1, mitochondrial (GPAM)
3. Osbondoyl-CoA + LPA(18:3(9Z,12Z,15Z)/0:0) => Coenzyme A + PA(18:3(9Z,12Z,15Z)/22:5(4Z,7Z,10Z,13Z,16Z)); catalysed by 1-acyl-sn-glycerol-3-phosphate acyltransferase alpha (AGPAT1)
4. PA(18:3(9Z,12Z,15Z)/22:5(4Z,7Z,10Z,13Z,16Z)) + Water => DG(18:3(9Z,12Z,15Z)/22:5(4Z,7Z,10Z,13Z,16Z)/0:0) + Phosphate; catalysed by Phosphatidate phosphatase LPIN1 (LPIN1)
5. Eicosapentaenoyl-CoA + DG(18:3(9Z,12Z,15Z)/22:5(4Z,7Z,10Z,13Z,16Z)/0:0) => Coenzyme A + TG(18:3(9Z,12Z,15Z)/22:5(4Z,7Z,10Z,13Z,16Z)/20:5(5Z,8Z,11Z,14Z,17Z)); catalysed by Diacylglycerol O-acyltransferase 1 (DGAT1)

## Linked pathways
Glycolysis via Dihydroxyacetone phosphate

## References
PMID 18238778, PMID 21873652, PMID 16214399, PMID 8944226, PMID 24549054, PMID 7772607, PMID 14702039, PMID 17974005